Lactobacillus collinoides strain 237 (Tjmoutinho/Lactobacillus): Lysine degradation
Organism: Secundilactobacillus collinoides
4 reactions and 3 genes.
The model file names no subsystems; reactions are grouped by the subsystem or pathway that their identifiers have in BiGG, VMH, KEGG or MetaCyc, so a group may be only a fragment of its pathway.

reaction | equation | compartment | EC | gene rule | PMID
rxn02170_c: L-3-Aminobutyryl-CoA ammonia-lyase | L-3-Aminobutyryl-CoA ⇌ NH3 + H+ + Crotonyl-CoA | cytosol | 4.3.1.14 | 33960_._6_._peg_._2114 | -
rxn02916_c: 6-Amino-2-oxohexanoate cyclation | 2-Oxo-6-aminocaproate → H2O + H+ + delta1-Piperideine-2-carboxylate | cytosol | - | - | -
rxn02045_c: D-2,6-Diaminohexanoic acid 5,6-aminomutase | D-Lysine ⇌ 2,5-Diaminohexanoate | cytosol | 5.4.3.4 | 33960_._6_._peg_._3403 | -
rxn00314_c: N2-(D-1-carboxylethyl)-L-lysine:NADP+ oxidoreductase (L-lysine-forming) | H2O + NADP + Lysopine ⇌ NADPH + Pyruvate + L-Lysine + H+ | cytosol | 1.5.1.16 | 33960_._6_._peg_._1815 | -